Cardiolipin Biosynthesis CL(18:2(9Z,12Z)/18:0/20:3(11Z,14Z,17Z)/20:3(11Z,14Z,17Z)) (SMP0217313)

Organism: Homo sapiens
Category: Metabolite Pathway / Metabolic

Description
Cardiolipin (CL) is an important component of the inner mitochondrial membrane where it constitutes about 20% of the total lipid composition. It is essential for the optimal function of numerous enzymes that are involved in mitochondrial energy metabolism (Wikipedia). Cardiolipin biosynthesis occurs mainly in the mitochondria, but there also exists an alternative synthesis route for CDP-diacylglycerol that takes place in the endoplasmic reticulum. This second route may supplement this pathway. All membrane-localized enzymes are coloured dark green in the image. First, dihydroxyacetone phosphate (or glycerone phosphate) from glycolysis is used by the cytosolic enzyme glycerol-3-phosphate dehydrogenase [NAD(+)] to synthesize sn-glycerol 3-phosphate. Second, the mitochondrial outer membrane enzyme glycerol-3-phosphate acyltransferase esterifies an acyl-group to the sn-1 position of sn-glycerol 3-phosphate to form 1-acyl-sn-glycerol 3-phosphate (lysophosphatidic acid or LPA). Third, the enzyme 1-acyl-sn-glycerol-3-phosphate acyltransferase converts LPA into phosphatidic acid (PA or 1,2-diacyl-sn-glycerol 3-phosphate) by esterifying an acyl-group to the sn-2 position of the glycerol backbone. PA is then transferred to the inner mitochondrial membrane to continue cardiolipin synthesis. Fourth, magnesium-dependent phosphatidate cytidylyltransferase catalyzes the conversion of PA into CDP-diacylglycerol. Fifth, CDP-diacylglycerol--glycerol-3-phosphate 3-phosphatidyltransferase synthesizes phosphatidylglycerophosphate (PGP). Sixth, phosphatidylglycerophosphatase and protein-tyrosine phosphatase dephosphorylates PGP to form phosphatidylglycerol (PG). Last, cardiolipin synthase catalyzes the synthesis of cardiolipin by transferring a phosphatidyl group from a second CDP-diacylglycerol to PG. It requires a divalent metal cation cofactor.

References
PMID 16678169, PMID 21173190, PMID 22409430, PMID 18238778, PMID 24549054, PMID 7772607, PMID 14702039, PMID 17974005